Clostridium acetobutylicum ATCC 824 SEED model (ModelSEED/ProjectNotebooks): Fatty Acid Biosynthesis FASII
Organism: Clostridium acetobutylicum ATCC 824
26 reactions and 14 genes.

- NADP + (R)-3-Hydroxydecanoyl-[acyl-carrier protein] <-> NADPH + H+ + 3-oxodecanoyl-acp in the cytosol. (3R)-3-Hydroxydecanoyl-[acyl-carrier-protein]:NADP+ oxidoreductase (EC 1.1.1.100), encoded by peg.2762 or peg.3580 or peg.3686.
- (R)-3-Hydroxydecanoyl-[acyl-carrier protein] <-> H2O + (2E)-Decenoyl-[acp] in the cytosol. (3R)-3-Hydroxybutanoyl-[acyl-carrier-protein] hydro-lyase (EC 2.3.1.85), encoded by peg.3683.
- D-3-Hydroxyhexanoyl-[acp] <-> H2O + (2E)-Hexenoyl-[acp] in the cytosol. (3R)-3-Hydroxybutanoyl-[acyl-carrier-protein] hydro-lyase (EC 2.3.1.85), encoded by peg.3683.
- R-3-hydroxypalmitoyl-acyl-carrierprotein- <-> H2O + (2E)-Hexadecenoyl-[acp] in the cytosol. (3R)-3-Hydroxypalmitoyl-[acyl-carrier-protein] hydro-lyase (EC 2.3.1.85), encoded by peg.3683.
- (R)-3-Hydroxybutanoyl-[acyl-carrier protein] <-> H2O + But-2-enoyl-[acyl-carrier protein] in the cytosol. (3R)-3-Hydroxybutanoyl-[acyl-carrier-protein] hydro-lyase (EC 4.2.1.58), encoded by peg.3683.
- NADP + (R)-3-Hydroxyoctanoyl-[acyl-carrier protein] <-> NADPH + H+ + 3-oxooctanoyl-acp in the cytosol. (3R)-3-Hydroxyoctanoyl-[acyl-carrier-protein]:NADP+ oxidoreductase (EC 1.1.1.100), encoded by peg.2762 or peg.3580 or peg.3686.
- NADP + D-3-Hydroxydodecanoyl-[acp] <-> NADPH + H+ + 3-oxododecanoyl-acp in the cytosol. (3R)-3-Hydroxydodecanoyl-[acyl-carrier-protein]:NADP+ oxidoreductase (EC 1.1.1.100), encoded by peg.2762 or peg.3580 or peg.3686.
- HMA <-> H2O + (2E)-Tetradecenoyl-[acp] in the cytosol. (3R)-3-Hydroxypalmitoyl-[acyl-carrier-protein] hydro-lyase (EC 2.3.1.85), encoded by peg.3683.
- (R)-3-Hydroxyoctanoyl-[acyl-carrier protein] <-> H2O + (2E)-Octenoyl-[acp] in the cytosol. (3R)-3-Hydroxybutanoyl-[acyl-carrier-protein] hydro-lyase (EC 2.3.1.85), encoded by peg.3683.
- CoA + apo-ACP <-> Adenosine 3-5-bisphosphate + ACP in the cytosol. CoA:apo-[acyl-carrier-protein] pantetheinephosphotransferase (EC 2.7.8.7), encoded by peg.658.
- Acetyl-CoA + ACP <-> CoA + Acetyl-ACP in the cytosol. acetyl-CoA:[acyl-carrier-protein] S-acetyltransferase (EC 2.3.1.38), encoded by (peg.2156 and peg.3690) or (peg.3685 and peg.3690).
- H+ + Malonyl-acyl-carrierprotein- + Acetyl-ACP -> CO2 + Acetoacetyl-ACP + ACP in the cytosol. Acyl-[acyl-carrier-protein]:malonyl-[acyl-carrier-protein] (EC 2.3.1.41), encoded by (peg.2156 and peg.3690) or (peg.3685 and peg.3690).
- NADP + (R)-3-Hydroxybutanoyl-[acyl-carrier protein] <-> NADPH + H+ + Acetoacetyl-ACP in the cytosol. (3R)-3-Hydroxybutanoyl-[acyl-carrier protein]:NADP+ oxidoreductase (EC 1.1.1.100), encoded by peg.2762 or peg.3580 or peg.3686.
- Malonyl-CoA + ACP <-> CoA + Malonyl-acyl-carrierprotein- in the cytosol. malonyl-ACP:[acyl-carrier-protein] transferase (EC 2.3.1.0), encoded by peg.3687.
- H+ + Decanoyl-ACP + Malonyl-acyl-carrierprotein- -> CO2 + 3-oxododecanoyl-acp + ACP in the cytosol. Decanoyl-[acyl-carrier protein]:malonyl-[acyl-carrier-protein] (EC 2.3.1.41), encoded by (peg.2156 and peg.3690) or (peg.3685 and peg.3690).
- H+ + Butyryl-ACP + Malonyl-acyl-carrierprotein- -> CO2 + 3-Oxohexanoyl-[acp] + ACP in the cytosol. butyryl-[acyl-carrier protein]:malonyl-[acyl-carrier-protein] (EC 2.3.1.41), encoded by (peg.2156 and peg.3690) or (peg.3685 and peg.3690).
- NADP + D-3-Hydroxyhexanoyl-[acp] <-> NADPH + H+ + 3-Oxohexanoyl-[acp] in the cytosol. (3R)-3-Hydroxyhexanoyl-[acyl-carrier-protein]:NADP+ oxidoreductase (EC 1.1.1.100), encoded by peg.2762 or peg.3580 or peg.3686.
- H+ + Myristoyl-ACP + Malonyl-acyl-carrierprotein- -> CO2 + 3-oxohexadecanoyl-acp + ACP in the cytosol. Tetradecanoyl-[acyl-carrier protein]:malonyl-[acyl-carrier-protein] (EC 2.3.1.41), encoded by (peg.2156 and peg.3690) or (peg.3685 and peg.3690).
- NADP + R-3-hydroxypalmitoyl-acyl-carrierprotein- <-> NADPH + H+ + 3-oxohexadecanoyl-acp in the cytosol. (3R)-3-Hydroxypalmitoyl-[acyl-carrier-protein]:NADP+ oxidoreductase (EC 1.1.1.100), encoded by peg.2762 or peg.3580 or peg.3686.
- H+ + Hexanoyl-ACP + Malonyl-acyl-carrierprotein- -> CO2 + 3-oxooctanoyl-acp + ACP in the cytosol. hexanoyl-[acyl-carrier protein]:malonyl-[acyl-carrier-protein] (EC 2.3.1.41), encoded by (peg.2156 and peg.3690) or (peg.3685 and peg.3690).
- H+ + Dodecanoyl-ACP + Malonyl-acyl-carrierprotein- -> CO2 + 3-oxotetradecanoyl-acp + ACP in the cytosol. dodecanoyl-[acyl-carrier-protein]:malonyl-[acyl-carrier-protein] (EC 2.3.1.41), encoded by (peg.2156 and peg.3690) or (peg.3685 and peg.3690).
- NADP + HMA <-> NADPH + H+ + 3-oxotetradecanoyl-acp in the cytosol. (3R)-3-Hydroxytetradecanoyl-[acyl-carrier-protein]:NADP+ (EC 1.1.1.100), encoded by peg.2762 or peg.3580 or peg.3686.
- H+ + Octanoyl-ACP + Malonyl-acyl-carrierprotein- -> CO2 + 3-oxodecanoyl-acp + ACP in the cytosol. Octanoyl-[acyl-carrier protein]:malonyl-[acyl-carrier-protein] (EC 2.3.1.41), encoded by (peg.2156 and peg.3690) or (peg.3685 and peg.3690).
- D-3-Hydroxydodecanoyl-[acp] <-> H2O + (2E)-Dodecenoyl-[acp] in the cytosol. (3R)-3-Hydroxybutanoyl-[acyl-carrier-protein] hydro-lyase (EC 2.3.1.85), encoded by peg.3683.
- Acetyl-CoA + Carboxybiotin-carboxyl-carrier protein <-> Malonyl-CoA + Holo-[carboxylase] in the cytosol. Acetyl-CoA:carbon-dioxide ligase (ADP-forming) (EC 6.4.1.2), encoded by peg.3680 and peg.3681.
- ATP + H2CO3 + Holo-[carboxylase] <-> ADP + Phosphate + H+ + Carboxybiotin-carboxyl-carrier protein in the cytosol. biotin-carboxyl-carrier-protein:carbon-dioxide ligase (ADP-forming) (EC 6.3.4.14), encoded by peg.3682 and peg.3684 and peg.756.

Genes: peg.2156, peg.3690, peg.3685, peg.2762, peg.3580, peg.3686, peg.3683, peg.3680, peg.3681, peg.658, peg.3682, peg.3684, peg.756, peg.3687